A KEGG organism pathway
Organism: Platalea leucorodia (Eurasian spoonbill) (Eukaryotes > Animals > Birds > Pelecaniformes)
Genes are placed on KEGG's reference pathway by orthology. The organism may not use every step.
Only part of this genome's gene assignments is listed here. (part 1 of 4)

## Reaction sequence 1
(1) Acetyl-[acyl-carrier protein] + Malonyl-[acyl-carrier protein] <=> Acetoacetyl-[acp]. Acetyl-[acyl-carrier protein] + Malonyl-[acyl-carrier protein] <=> Acetoacetyl-[acp] + CO2 + Acyl-carrier protein (R04355, EC 2.3.1.179, 2.3.1.85). Catalysed by fatty acid synthase, animal type: FASN (309597389); 3-oxoacyl-[acyl-carrier-protein] synthase II: OXSM (309587780).
(2) Acetoacetyl-[acp] <=> (3R)-3-Hydroxybutanoyl-[acyl-carrier protein]. (3R)-3-Hydroxybutanoyl-[acyl-carrier protein] + NADP+ <=> Acetoacetyl-[acp] + NADPH + H+ (R04533, EC 2.3.1.85). Catalysed by fatty acid synthase, animal type: FASN.
(3) (3R)-3-Hydroxybutanoyl-[acyl-carrier protein] <=> But-2-enoyl-[acyl-carrier protein]. (3R)-3-Hydroxybutanoyl-[acyl-carrier protein] <=> But-2-enoyl-[acyl-carrier protein] + H2O (R04428, EC 2.3.1.85). Catalysed by fatty acid synthase, animal type: FASN.
(4) But-2-enoyl-[acyl-carrier protein] <=> Butyryl-[acp]. Butyryl-[acp] + NADP+ <=> But-2-enoyl-[acyl-carrier protein] + NADPH + H+ (R04430, EC 2.3.1.85, 1.3.1.-). Catalysed by fatty acid synthase, animal type: FASN; mitochondrial enoyl-[acyl-carrier protein] reductase / trans-2-enoyl-CoA reductase: MECR (309598656).
(5) Butyryl-[acp] + Malonyl-[acyl-carrier protein] <=> 3-Oxohexanoyl-[acp]. Butyryl-[acp] + Malonyl-[acyl-carrier protein] <=> 3-Oxohexanoyl-[acp] + CO2 + Acyl-carrier protein (R04952, EC 2.3.1.179, 2.3.1.85). Catalysed by fatty acid synthase, animal type: FASN; 3-oxoacyl-[acyl-carrier-protein] synthase II: OXSM.
(6) 3-Oxohexanoyl-[acp] <=> (3R)-3-Hydroxyhexanoyl-[acyl-carrier protein]. (3R)-3-Hydroxyhexanoyl-[acyl-carrier protein] + NADP+ <=> 3-Oxohexanoyl-[acp] + NADPH + H+ (R04953, EC 2.3.1.85). Catalysed by fatty acid synthase, animal type: FASN.
(7) (3R)-3-Hydroxyhexanoyl-[acyl-carrier protein] <=> trans-Hex-2-enoyl-[acp]. (3R)-3-Hydroxyhexanoyl-[acyl-carrier protein] <=> trans-Hex-2-enoyl-[acp] + H2O (R04954, EC 2.3.1.85). Catalysed by fatty acid synthase, animal type: FASN.
(8) trans-Hex-2-enoyl-[acp] <=> Hexanoyl-[acp]. Hexanoyl-[acp] + NADP+ <=> trans-Hex-2-enoyl-[acp] + NADPH + H+ (R04956, EC 2.3.1.85, 1.3.1.-). Catalysed by fatty acid synthase, animal type: FASN; mitochondrial enoyl-[acyl-carrier protein] reductase / trans-2-enoyl-CoA reductase: MECR.
(9) Hexanoyl-[acp] + Malonyl-[acyl-carrier protein] <=> 3-Oxooctanoyl-[acp]. Hexanoyl-[acp] + Malonyl-[acyl-carrier protein] <=> 3-Oxooctanoyl-[acp] + CO2 + Acyl-carrier protein (R04957, EC 2.3.1.179, 2.3.1.85). Catalysed by fatty acid synthase, animal type: FASN; 3-oxoacyl-[acyl-carrier-protein] synthase II: OXSM.
(10) 3-Oxooctanoyl-[acp] <=> (3R)-3-Hydroxyoctanoyl-[acyl-carrier protein]. (3R)-3-Hydroxyoctanoyl-[acyl-carrier protein] + NADP+ <=> 3-Oxooctanoyl-[acp] + NADPH + H+ (R04536, EC 2.3.1.85). Catalysed by fatty acid synthase, animal type: FASN.
(11) (3R)-3-Hydroxyoctanoyl-[acyl-carrier protein] <=> trans-Oct-2-enoyl-[acp]. (3R)-3-Hydroxyoctanoyl-[acyl-carrier protein] <=> trans-Oct-2-enoyl-[acp] + H2O (R04537, EC 2.3.1.85). Catalysed by fatty acid synthase, animal type: FASN.
(12) trans-Oct-2-enoyl-[acp] <=> Octanoyl-[acp]. Octanoyl-[acp] + NADP+ <=> trans-Oct-2-enoyl-[acp] + NADPH + H+ (R04959, EC 2.3.1.85, 1.3.1.-). Catalysed by fatty acid synthase, animal type: FASN; mitochondrial enoyl-[acyl-carrier protein] reductase / trans-2-enoyl-CoA reductase: MECR.
(13) Octanoyl-[acp] + Malonyl-[acyl-carrier protein] <=> 3-Oxodecanoyl-[acp]. Octanoyl-[acp] + Malonyl-[acyl-carrier protein] <=> 3-Oxodecanoyl-[acp] + CO2 + Acyl-carrier protein (R04960, EC 2.3.1.179, 2.3.1.85). Catalysed by fatty acid synthase, animal type: FASN; 3-oxoacyl-[acyl-carrier-protein] synthase II: OXSM.
(14) 3-Oxodecanoyl-[acp] <=> (3R)-3-Hydroxydecanoyl-[acyl-carrier protein]. (3R)-3-Hydroxydecanoyl-[acyl-carrier protein] + NADP+ <=> 3-Oxodecanoyl-[acp] + NADPH (R04534, EC 2.3.1.85). Catalysed by fatty acid synthase, animal type: FASN.
(15) (3R)-3-Hydroxydecanoyl-[acyl-carrier protein] <=> trans-Dec-2-enoyl-[acp]. (3R)-3-Hydroxydecanoyl-[acyl-carrier protein] <=> trans-Dec-2-enoyl-[acp] + H2O (R04535, EC 2.3.1.85). Catalysed by fatty acid synthase, animal type: FASN.
(16) trans-Dec-2-enoyl-[acp] <=> Decanoyl-[acp]. Decanoyl-[acp] + NADP+ <=> trans-Dec-2-enoyl-[acp] + NADPH + H+ (R04962, EC 2.3.1.85, 1.3.1.-). Catalysed by fatty acid synthase, animal type: FASN; mitochondrial enoyl-[acyl-carrier protein] reductase / trans-2-enoyl-CoA reductase: MECR.
(17) Decanoyl-[acp] + Malonyl-[acyl-carrier protein] <=> 3-Oxododecanoyl-[acp]. Decanoyl-[acp] + Malonyl-[acyl-carrier protein] <=> 3-Oxododecanoyl-[acp] + CO2 + Acyl-carrier protein (R04963, EC 2.3.1.179, 2.3.1.85). Catalysed by fatty acid synthase, animal type: FASN; 3-oxoacyl-[acyl-carrier-protein] synthase II: OXSM.
(18) 3-Oxododecanoyl-[acp] <=> (3R)-3-Hydroxydodecanoyl-[acyl-carrier protein]. (3R)-3-Hydroxydodecanoyl-[acyl-carrier protein] + NADP+ <=> 3-Oxododecanoyl-[acp] + NADPH + H+ (R04964, EC 2.3.1.85). Catalysed by fatty acid synthase, animal type: FASN.
(19) (3R)-3-Hydroxydodecanoyl-[acyl-carrier protein] <=> trans-Dodec-2-enoyl-[acp]. (3R)-3-Hydroxydodecanoyl-[acyl-carrier protein] <=> trans-Dodec-2-enoyl-[acp] + H2O (R04965, EC 2.3.1.85). Catalysed by fatty acid synthase, animal type: FASN.
(20) trans-Dodec-2-enoyl-[acp] <=> Dodecanoyl-[acyl-carrier protein]. Dodecanoyl-[acyl-carrier protein] + NADP+ <=> trans-Dodec-2-enoyl-[acp] + NADPH + H+ (R04725, EC 2.3.1.85, 1.3.1.-). Catalysed by fatty acid synthase, animal type: FASN; mitochondrial enoyl-[acyl-carrier protein] reductase / trans-2-enoyl-CoA reductase: MECR.
(21) Dodecanoyl-[acyl-carrier protein] + Malonyl-[acyl-carrier protein] <=> 3-Oxotetradecanoyl-[acp]. Dodecanoyl-[acyl-carrier protein] + Malonyl-[acyl-carrier protein] <=> 3-Oxotetradecanoyl-[acp] + CO2 + Acyl-carrier protein (R04726, EC 2.3.1.179, 2.3.1.85). Catalysed by fatty acid synthase, animal type: FASN; 3-oxoacyl-[acyl-carrier-protein] synthase II: OXSM.
(22) 3-Oxotetradecanoyl-[acp] <=> (3R)-3-Hydroxytetradecanoyl-[acyl-carrier protein]. (3R)-3-Hydroxytetradecanoyl-[acyl-carrier protein] + NADP+ <=> 3-Oxotetradecanoyl-[acp] + NADPH + H+ (R04566, EC 2.3.1.85). Catalysed by fatty acid synthase, animal type: FASN.
(23) (3R)-3-Hydroxytetradecanoyl-[acyl-carrier protein] <=> trans-Tetradec-2-enoyl-[acp]. (3R)-3-Hydroxytetradecanoyl-[acyl-carrier protein] <=> trans-Tetradec-2-enoyl-[acp] + H2O (R04568, EC 2.3.1.85). Catalysed by fatty acid synthase, animal type: FASN.
(24) trans-Tetradec-2-enoyl-[acp] <=> Tetradecanoyl-[acp]. Tetradecanoyl-[acp] + NADP+ <=> trans-Tetradec-2-enoyl-[acp] + NADPH + H+ (R04967, EC 2.3.1.85, 1.3.1.-). Catalysed by fatty acid synthase, animal type: FASN; mitochondrial enoyl-[acyl-carrier protein] reductase / trans-2-enoyl-CoA reductase: MECR.
(25) Tetradecanoyl-[acp] + Malonyl-[acyl-carrier protein] <=> 3-Oxohexadecanoyl-[acp]. Tetradecanoyl-[acp] + Malonyl-[acyl-carrier protein] <=> 3-Oxohexadecanoyl-[acp] + CO2 + Acyl-carrier protein (R04968, EC 2.3.1.179, 2.3.1.85). Catalysed by fatty acid synthase, animal type: FASN; 3-oxoacyl-[acyl-carrier-protein] synthase II: OXSM.
(26) 3-Oxohexadecanoyl-[acp] <=> (3R)-3-Hydroxypalmitoyl-[acyl-carrier protein]. (3R)-3-Hydroxypalmitoyl-[acyl-carrier protein] + NADP+ <=> 3-Oxohexadecanoyl-[acp] + NADPH + H+ (R04543, EC 2.3.1.85). Catalysed by fatty acid synthase, animal type: FASN.
(27) (3R)-3-Hydroxypalmitoyl-[acyl-carrier protein] <=> trans-Hexadec-2-enoyl-[acp]. (3R)-3-Hydroxypalmitoyl-[acyl-carrier protein] <=> trans-Hexadec-2-enoyl-[acp] + H2O (R04544, EC 2.3.1.85). Catalysed by fatty acid synthase, animal type: FASN.
(28) trans-Hexadec-2-enoyl-[acp] <=> Hexadecanoyl-[acp]. Hexadecanoyl-[acp] + NADP+ <=> trans-Hexadec-2-enoyl-[acp] + NADPH + H+ (R04970, EC 2.3.1.85, 1.3.1.-). Catalysed by fatty acid synthase, animal type: FASN; mitochondrial enoyl-[acyl-carrier protein] reductase / trans-2-enoyl-CoA reductase: MECR.

## Reaction sequence 2
(1) Palmitoyl-CoA <=> trans-Hexadec-2-enoyl-CoA. Palmitoyl-CoA + FAD <=> trans-Hexadec-2-enoyl-CoA + FADH2 (R01279, EC 1.3.3.6). Catalysed by acyl-CoA oxidase: ACOX3 (309592410), ACOX1 (309597328).
(2) trans-Hexadec-2-enoyl-CoA <=> (S)-3-Hydroxyhexadecanoyl-CoA. (S)-3-Hydroxyhexadecanoyl-CoA <=> trans-Hexadec-2-enoyl-CoA + H2O (R04738, EC 4.2.1.17). Catalysed by enoyl-CoA hydratase / 3-hydroxyacyl-CoA dehydrogenase / 3,2-trans-enoyl-CoA isomerase: EHHADH (309594219).
(3) (S)-3-Hydroxyhexadecanoyl-CoA <=> 3-Oxopalmitoyl-CoA. (S)-3-Hydroxyhexadecanoyl-CoA + NAD+ <=> 3-Oxopalmitoyl-CoA + NADH + H+ (R04737, EC 1.1.1.35). Catalysed by enoyl-CoA hydratase / 3-hydroxyacyl-CoA dehydrogenase / 3,2-trans-enoyl-CoA isomerase: EHHADH.
(4) 3-Oxopalmitoyl-CoA <=> Tetradecanoyl-CoA + Acetyl-CoA. Tetradecanoyl-CoA + Acetyl-CoA <=> CoA + 3-Oxopalmitoyl-CoA (R03991, EC 2.3.1.16). Catalysed by acetyl-CoA acyltransferase 2: LOC309601831 (309601831), LOC309602240 (309602240).
(5) Tetradecanoyl-CoA <=> trans-Tetradec-2-enoyl-CoA. Tetradecanoyl-CoA + FAD <=> trans-Tetradec-2-enoyl-CoA + FADH2 (R03990, EC 1.3.3.6). Catalysed by acyl-CoA oxidase: ACOX3, ACOX1.
(6) trans-Tetradec-2-enoyl-CoA <=> (S)-3-Hydroxytetradecanoyl-CoA. (S)-3-Hydroxytetradecanoyl-CoA <=> trans-Tetradec-2-enoyl-CoA + H2O (R04740, EC 4.2.1.17). Catalysed by enoyl-CoA hydratase / 3-hydroxyacyl-CoA dehydrogenase / 3,2-trans-enoyl-CoA isomerase: EHHADH.
(7) (S)-3-Hydroxytetradecanoyl-CoA <=> 3-Oxotetradecanoyl-CoA. (S)-3-Hydroxytetradecanoyl-CoA + NAD+ <=> 3-Oxotetradecanoyl-CoA + NADH (R04739, EC 1.1.1.35). Catalysed by enoyl-CoA hydratase / 3-hydroxyacyl-CoA dehydrogenase / 3,2-trans-enoyl-CoA isomerase: EHHADH.
(8) 3-Oxotetradecanoyl-CoA <=> Lauroyl-CoA + Acetyl-CoA. Lauroyl-CoA + Acetyl-CoA <=> CoA + 3-Oxotetradecanoyl-CoA (R03858, EC 2.3.1.16). Catalysed by acetyl-CoA acyltransferase 2: LOC309601831, LOC309602240.
(9) Lauroyl-CoA <=> 2-trans-Dodecenoyl-CoA. Lauroyl-CoA + FAD <=> 2-trans-Dodecenoyl-CoA + FADH2 (R03857, EC 1.3.3.6). Catalysed by acyl-CoA oxidase: ACOX3, ACOX1.
(10) 2-trans-Dodecenoyl-CoA <=> (S)-3-Hydroxydodecanoyl-CoA. (S)-3-Hydroxydodecanoyl-CoA <=> 2-trans-Dodecenoyl-CoA + H2O (R04170, EC 4.2.1.17). Catalysed by enoyl-CoA hydratase / 3-hydroxyacyl-CoA dehydrogenase / 3,2-trans-enoyl-CoA isomerase: EHHADH.
(11) (S)-3-Hydroxydodecanoyl-CoA <=> 3-Oxododecanoyl-CoA. (S)-3-Hydroxydodecanoyl-CoA + NAD+ <=> 3-Oxododecanoyl-CoA + NADH + H+ (R04741, EC 1.1.1.35). Catalysed by enoyl-CoA hydratase / 3-hydroxyacyl-CoA dehydrogenase / 3,2-trans-enoyl-CoA isomerase: EHHADH.
(12) 3-Oxododecanoyl-CoA <=> Decanoyl-CoA + Acetyl-CoA. Decanoyl-CoA + Acetyl-CoA <=> CoA + 3-Oxododecanoyl-CoA (R04742, EC 2.3.1.16). Catalysed by acetyl-CoA acyltransferase 2: LOC309601831, LOC309602240.
(13) Decanoyl-CoA <=> trans-Dec-2-enoyl-CoA. Decanoyl-CoA + FAD <=> trans-Dec-2-enoyl-CoA + FADH2 (R04754, EC 1.3.3.6). Catalysed by acyl-CoA oxidase: ACOX3, ACOX1.
(14) trans-Dec-2-enoyl-CoA <=> (S)-Hydroxydecanoyl-CoA. (S)-Hydroxydecanoyl-CoA <=> trans-Dec-2-enoyl-CoA + H2O (R04744, EC 4.2.1.17). Catalysed by enoyl-CoA hydratase / 3-hydroxyacyl-CoA dehydrogenase / 3,2-trans-enoyl-CoA isomerase: EHHADH.
(15) (S)-Hydroxydecanoyl-CoA <=> 3-Oxodecanoyl-CoA. (S)-Hydroxydecanoyl-CoA + NAD+ <=> 3-Oxodecanoyl-CoA + NADH + H+ (R04743, EC 1.1.1.35). Catalysed by enoyl-CoA hydratase / 3-hydroxyacyl-CoA dehydrogenase / 3,2-trans-enoyl-CoA isomerase: EHHADH.
(16) 3-Oxodecanoyl-CoA <=> Octanoyl-CoA + Acetyl-CoA. Octanoyl-CoA + Acetyl-CoA <=> CoA + 3-Oxodecanoyl-CoA (R03778, EC 2.3.1.16). Catalysed by acetyl-CoA acyltransferase 2: LOC309601831, LOC309602240.
(17) Octanoyl-CoA <=> trans-Oct-2-enoyl-CoA. Octanoyl-CoA + FAD <=> trans-Oct-2-enoyl-CoA + FADH2 (R03777, EC 1.3.3.6). Catalysed by acyl-CoA oxidase: ACOX3, ACOX1.
(18) trans-Oct-2-enoyl-CoA <=> (S)-3-Hydroxyoctanoyl-CoA. (S)-3-Hydroxyoctanoyl-CoA <=> trans-Oct-2-enoyl-CoA + H2O (R04746, EC 4.2.1.17). Catalysed by enoyl-CoA hydratase / 3-hydroxyacyl-CoA dehydrogenase / 3,2-trans-enoyl-CoA isomerase: EHHADH.
(19) (S)-3-Hydroxyoctanoyl-CoA <=> 3-Oxooctanoyl-CoA. (S)-3-Hydroxyoctanoyl-CoA + NAD+ <=> 3-Oxooctanoyl-CoA + NADH + H+ (R04745, EC 1.1.1.35). Catalysed by enoyl-CoA hydratase / 3-hydroxyacyl-CoA dehydrogenase / 3,2-trans-enoyl-CoA isomerase: EHHADH.
(20) 3-Oxooctanoyl-CoA <=> Hexanoyl-CoA + Acetyl-CoA. Hexanoyl-CoA + Acetyl-CoA <=> CoA + 3-Oxooctanoyl-CoA (R04747, EC 2.3.1.16). Catalysed by acetyl-CoA acyltransferase 2: LOC309601831, LOC309602240.
(21) Hexanoyl-CoA <=> trans-Hex-2-enoyl-CoA. Hexanoyl-CoA + FAD <=> trans-Hex-2-enoyl-CoA + FADH2 (R04751, EC 1.3.3.6). Catalysed by acyl-CoA oxidase: ACOX3, ACOX1.
(22) trans-Hex-2-enoyl-CoA <=> (S)-Hydroxyhexanoyl-CoA. (S)-Hydroxyhexanoyl-CoA <=> trans-Hex-2-enoyl-CoA + H2O (R04749, EC 4.2.1.17). Catalysed by enoyl-CoA hydratase / 3-hydroxyacyl-CoA dehydrogenase / 3,2-trans-enoyl-CoA isomerase: EHHADH.
(23) (S)-Hydroxyhexanoyl-CoA <=> 3-Oxohexanoyl-CoA. (S)-Hydroxyhexanoyl-CoA + NAD+ <=> 3-Oxohexanoyl-CoA + NADH + H+ (R04748, EC 1.1.1.35). Catalysed by enoyl-CoA hydratase / 3-hydroxyacyl-CoA dehydrogenase / 3,2-trans-enoyl-CoA isomerase: EHHADH.
(24) 3-Oxohexanoyl-CoA <=> Butanoyl-CoA + Acetyl-CoA. Acetyl-CoA + Butanoyl-CoA <=> CoA + 3-Oxohexanoyl-CoA (R01177, EC 2.3.1.16). Catalysed by acetyl-CoA acyltransferase 2: LOC309601831, LOC309602240.
(25) Butanoyl-CoA <=> Crotonoyl-CoA. Butanoyl-CoA + FAD <=> FADH2 + Crotonoyl-CoA (R01175, EC 1.3.3.6). Catalysed by acyl-CoA oxidase: ACOX3, ACOX1.
(26) Crotonoyl-CoA <=> (S)-3-Hydroxybutanoyl-CoA. (S)-3-Hydroxybutanoyl-CoA <=> Crotonoyl-CoA + H2O (R03026, EC 4.2.1.17). Catalysed by enoyl-CoA hydratase / 3-hydroxyacyl-CoA dehydrogenase / 3,2-trans-enoyl-CoA isomerase: EHHADH.
(27) (S)-3-Hydroxybutanoyl-CoA <=> Acetoacetyl-CoA. (S)-3-Hydroxybutanoyl-CoA + NAD+ <=> Acetoacetyl-CoA + NADH + H+ (R01975, EC 1.1.1.35). Catalysed by enoyl-CoA hydratase / 3-hydroxyacyl-CoA dehydrogenase / 3,2-trans-enoyl-CoA isomerase: EHHADH.
(28) Acetoacetyl-CoA <=> Acetyl-CoA. 2 Acetyl-CoA <=> CoA + Acetoacetyl-CoA (R00238, EC 2.3.1.16). Catalysed by acetyl-CoA acyltransferase 2: LOC309601831, LOC309602240.

## Reaction sequence 3
(1) Dimethylallyl diphosphate + Isopentenyl diphosphate <=> Geranyl diphosphate. Dimethylallyl diphosphate + Isopentenyl diphosphate <=> Diphosphate + Geranyl diphosphate (R01658, EC 2.5.1.1). Catalysed by geranylgeranyl diphosphate synthase, type III: GGPS1 (309587905).
(2) Geranyl diphosphate + Isopentenyl diphosphate <=> trans,trans-Farnesyl diphosphate. Geranyl diphosphate + Isopentenyl diphosphate <=> Diphosphate + trans,trans-Farnesyl diphosphate (R02003, EC 2.5.1.10). Catalysed by geranylgeranyl diphosphate synthase, type III: GGPS1.
(3) trans,trans-Farnesyl diphosphate + Isopentenyl diphosphate <=> Geranylgeranyl diphosphate. trans,trans-Farnesyl diphosphate + Isopentenyl diphosphate <=> Diphosphate + Geranylgeranyl diphosphate (R02061, EC 2.5.1.29). Catalysed by geranylgeranyl diphosphate synthase, type III: GGPS1.

## Reaction sequence 4
(1) L-Arginine <=> Guanidinoacetate. L-Arginine + Glycine <=> L-Ornithine + Guanidinoacetate (R00565, EC 2.1.4.1). Catalysed by glycine amidinotransferase: GATM (309594958).
(2) Guanidinoacetate <=> Creatine. S-Adenosyl-L-methionine + Guanidinoacetate <=> S-Adenosyl-L-homocysteine + Creatine (R01883, EC 2.1.1.2). Catalysed by guanidinoacetate N-methyltransferase: GAMT (309599487).
(3) Creatine <=> Phosphocreatine. ATP + Creatine <=> ADP + Phosphocreatine (R01881, EC 2.7.3.2). Catalysed by creatine kinase: CKB (309592906), CKMT1A (309594978), LOC309601525 (309601525), CKMT2 (309603049).
(4) Phosphocreatine <=> Creatinine. Phosphocreatine <=> Creatinine + Orthophosphate (R07420). Non-enzymatic.

## Reaction sequence 5 (genes listed for only part of it)
(1) Ethanolamine <=> Ethanolamine phosphate. ATP + Ethanolamine <=> ADP + Ethanolamine phosphate (R01468, EC 2.7.1.82). Catalysed by choline/ethanolamine kinase: CHKB (309588773), CHKA (309593816).
(2) Ethanolamine phosphate <=> CDP-ethanolamine. CTP + Ethanolamine phosphate <=> Diphosphate + CDP-ethanolamine (R02038, EC 2.7.7.14). Catalysed by ethanolamine-phosphate cytidylyltransferase: PCYT2 (309597421).
(3) CDP-ethanolamine <=> Phosphatidylethanolamine. Reaction R02057.

## Reaction sequence 6 (genes listed for only part of it)
(1) Betaine <=> N,N-Dimethylglycine. Betaine + L-Homocysteine <=> N,N-Dimethylglycine + L-Methionine (R02821, EC 2.1.1.5). Catalysed by betaine-homocysteine S-methyltransferase: LOC309602433 (309602433).
(2) N,N-Dimethylglycine <=> Sarcosine. Reaction R01565.
(3) Sarcosine <=> Glycine. Sarcosine + Tetrahydrofolate + Electron-transferring flavoprotein <=> Glycine + 5,10-Methylenetetrahydrofolate + Reduced electron-transferring flavoprotein (R00611, EC 1.5.8.3). Catalysed by sarcosine dehydrogenase: SARDH (309597613).

## Reaction sequence 7 (genes listed for only part of it)
(1) Acyl-CoA + Acetyl-CoA => 3-Oxoacyl-CoA. Acyl-CoA + Acetyl-CoA <=> CoA + 3-Oxoacyl-CoA (R00391, EC 2.3.1.16). Catalysed by acetyl-CoA acyltransferase 2: LOC309601831, LOC309602240.
(2) 3-Oxoacyl-CoA => (3S)-3-Hydroxyacyl-CoA. Reaction R01778.
(3) (3S)-3-Hydroxyacyl-CoA => trans-2,3-Dehydroacyl-CoA. Reaction R02685.
(4) trans-2,3-Dehydroacyl-CoA => Acyl-CoA. Acyl-CoA + NADP+ <=> trans-2,3-Dehydroacyl-CoA + NADPH + H+ (R07162, EC 1.3.1.38). Catalysed by mitochondrial enoyl-[acyl-carrier protein] reductase / trans-2-enoyl-CoA reductase: MECR.
(5) From the substrate of step 1: Butanoyl-CoA + Acetyl-CoA <=> 3-Oxohexanoyl-CoA. Reaction R01177 (LOC309601831, LOC309602240), as in step 24 of reaction sequence 2.
(6) 3-Oxohexanoyl-CoA <=> (S)-Hydroxyhexanoyl-CoA. Reaction R04748 (EHHADH), as in step 23 of reaction sequence 2.
(7) (S)-Hydroxyhexanoyl-CoA <=> trans-Hex-2-enoyl-CoA. Reaction R04749 (EHHADH), as in step 22 of reaction sequence 2.
(8) trans-Hex-2-enoyl-CoA <=> Hexanoyl-CoA. trans-Hex-2-enoyl-CoA + NADPH + H+ <=> Hexanoyl-CoA + NADP+ (R06985, EC 1.3.1.38). Catalysed by mitochondrial enoyl-[acyl-carrier protein] reductase / trans-2-enoyl-CoA reductase: MECR.
(9) Hexanoyl-CoA + Acetyl-CoA <=> 3-Oxooctanoyl-CoA. Reaction R04747 (LOC309601831, LOC309602240), as in step 20 of reaction sequence 2.
(10) 3-Oxooctanoyl-CoA <=> (S)-3-Hydroxyoctanoyl-CoA. Reaction R04745 (EHHADH), as in step 19 of reaction sequence 2.
(11) (S)-3-Hydroxyoctanoyl-CoA <=> trans-Oct-2-enoyl-CoA. Reaction R04746 (EHHADH), as in step 18 of reaction sequence 2.
(12) trans-Oct-2-enoyl-CoA <=> Octanoyl-CoA. Octanoyl-CoA + NADP+ <=> trans-Oct-2-enoyl-CoA + NADPH + H+ (R03776, EC 1.3.1.38). Catalysed by mitochondrial enoyl-[acyl-carrier protein] reductase / trans-2-enoyl-CoA reductase: MECR.
(13) Octanoyl-CoA + Acetyl-CoA <=> 3-Oxodecanoyl-CoA. Reaction R03778 (LOC309601831, LOC309602240), as in step 16 of reaction sequence 2.
(14) 3-Oxodecanoyl-CoA <=> (S)-Hydroxydecanoyl-CoA. Reaction R04743 (EHHADH), as in step 15 of reaction sequence 2.
(15) (S)-Hydroxydecanoyl-CoA <=> trans-Dec-2-enoyl-CoA. Reaction R04744 (EHHADH), as in step 14 of reaction sequence 2.
(16) trans-Dec-2-enoyl-CoA <=> Decanoyl-CoA. Decanoyl-CoA + NADP+ <=> trans-Dec-2-enoyl-CoA + NADPH + H+ (R04753, EC 1.3.1.38). Catalysed by mitochondrial enoyl-[acyl-carrier protein] reductase / trans-2-enoyl-CoA reductase: MECR.
(17) Decanoyl-CoA + Acetyl-CoA <=> 3-Oxododecanoyl-CoA. Reaction R04742 (LOC309601831, LOC309602240), as in step 12 of reaction sequence 2.
(18) 3-Oxododecanoyl-CoA <=> (S)-3-Hydroxydodecanoyl-CoA. Reaction R04741 (EHHADH), as in step 11 of reaction sequence 2.
(19) (S)-3-Hydroxydodecanoyl-CoA <=> 2-trans-Dodecenoyl-CoA. Reaction R04170 (EHHADH), as in step 10 of reaction sequence 2.
(20) 2-trans-Dodecenoyl-CoA <=> Lauroyl-CoA. Lauroyl-CoA + NADP+ <=> 2-trans-Dodecenoyl-CoA + NADPH + H+ (R03856, EC 1.3.1.38). Catalysed by mitochondrial enoyl-[acyl-carrier protein] reductase / trans-2-enoyl-CoA reductase: MECR.
(21) Lauroyl-CoA + Acetyl-CoA <=> 3-Oxotetradecanoyl-CoA. Reaction R03858 (LOC309601831, LOC309602240), as in step 8 of reaction sequence 2.
(22) 3-Oxotetradecanoyl-CoA <=> (S)-3-Hydroxytetradecanoyl-CoA. Reaction R04739 (EHHADH), as in step 7 of reaction sequence 2.
(23) (S)-3-Hydroxytetradecanoyl-CoA <=> trans-Tetradec-2-enoyl-CoA. Reaction R04740 (EHHADH), as in step 6 of reaction sequence 2.
(24) trans-Tetradec-2-enoyl-CoA <=> Tetradecanoyl-CoA. Tetradecanoyl-CoA + NADP+ <=> trans-Tetradec-2-enoyl-CoA + NADPH + H+ (R03989, EC 1.3.1.38). Catalysed by mitochondrial enoyl-[acyl-carrier protein] reductase / trans-2-enoyl-CoA reductase: MECR.
(25) Tetradecanoyl-CoA + Acetyl-CoA <=> 3-Oxopalmitoyl-CoA. Reaction R03991 (LOC309601831, LOC309602240), as in step 4 of reaction sequence 2.
(26) 3-Oxopalmitoyl-CoA <=> (S)-3-Hydroxyhexadecanoyl-CoA. Reaction R04737 (EHHADH), as in step 3 of reaction sequence 2.
(27) (S)-3-Hydroxyhexadecanoyl-CoA <=> trans-Hexadec-2-enoyl-CoA. Reaction R04738 (EHHADH), as in step 2 of reaction sequence 2.
(28) trans-Hexadec-2-enoyl-CoA <=> Palmitoyl-CoA. Palmitoyl-CoA + NADP+ <=> trans-Hexadec-2-enoyl-CoA + NADPH + H+ (R01278, EC 1.3.1.38). Catalysed by mitochondrial enoyl-[acyl-carrier protein] reductase / trans-2-enoyl-CoA reductase: MECR.

## Reaction sequence 8 (genes listed for only part of it)
(1) Glycerone phosphate <=> D-Glyceraldehyde 3-phosphate. D-Glyceraldehyde 3-phosphate <=> Glycerone phosphate (R01015, EC 5.3.1.1). Catalysed by triosephosphate isomerase (TIM): TPI1 (309601397).
(2) D-Glyceraldehyde 3-phosphate <=> 3-Phospho-D-glyceroyl phosphate. Reaction R01061 or R01063.
(3) 3-Phospho-D-glyceroyl phosphate <=> 3-Phospho-D-glycerate. Reaction R01512.
(4) 3-Phospho-D-glycerate <=> 2-Phospho-D-glycerate. 2-Phospho-D-glycerate <=> 3-Phospho-D-glycerate (R01518, EC 5.4.2.11). Catalysed by 2,3-bisphosphoglycerate-dependent phosphoglycerate mutase: PGAM1 (309589182); bisphosphoglycerate/phosphoglycerate mutase: BPGM (309589651).
(5) 2-Phospho-D-glycerate <=> Phosphoenolpyruvate. 2-Phospho-D-glycerate <=> Phosphoenolpyruvate + H2O (R00658, EC 4.2.1.11). Catalysed by enolase 4: ENO4 (309589029).
(6) Phosphoenolpyruvate <=> Pyruvate. ATP + Pyruvate <=> ADP + Phosphoenolpyruvate (R00200, EC 2.7.1.40). Catalysed by pyruvate kinase: PKM (309595352).

## Reaction sequence 9
(1) Acetyl-CoA <=> Malonyl-CoA. ATP + Acetyl-CoA + HCO3- <=> ADP + Orthophosphate + Malonyl-CoA (R00742, EC 6.4.1.2). Catalysed by acetyl-CoA carboxylase / biotin carboxylase 2: ACACB (309596474).
(2) Malonyl-CoA <=> Malonyl-[acyl-carrier protein]. Malonyl-CoA + Acyl-carrier protein <=> CoA + Malonyl-[acyl-carrier protein] (R01626, EC 2.3.1.85). Catalysed by fatty acid synthase, animal type: FASN.
(3) From the substrate of step 1: Acetyl-CoA <=> Acetyl-[acyl-carrier protein]. Acetyl-CoA + Acyl-carrier protein <=> CoA + Acetyl-[acyl-carrier protein] (R01624, EC 2.3.1.85). Catalysed by fatty acid synthase, animal type: FASN.
(4) Acetyl-[acyl-carrier protein] + Malonyl-[acyl-carrier protein] <=> Acetoacetyl-[acp]. Reaction R04355 (FASN, OXSM), as in step 1 of reaction sequence 1.

## Reaction sequence 10 (genes listed for only part of it)
(1) 1-Phosphatidyl-D-myo-inositol <=> 1-Phosphatidyl-1D-myo-inositol 4-phosphate. ATP + 1-Phosphatidyl-D-myo-inositol <=> ADP + 1-Phosphatidyl-1D-myo-inositol 4-phosphate (R03361, EC 2.7.1.67). Catalysed by phosphatidylinositol 4-kinase B: PI4KB (309600622).
(2) 1-Phosphatidyl-1D-myo-inositol 4-phosphate <=> 1-Phosphatidyl-D-myo-inositol 4,5-bisphosphate. Reaction R03469.
(3) 1-Phosphatidyl-D-myo-inositol 4,5-bisphosphate <=> D-myo-Inositol 1,4,5-trisphosphate. 1-Phosphatidyl-D-myo-inositol 4,5-bisphosphate + H2O <=> D-myo-Inositol 1,4,5-trisphosphate + 1,2-Diacyl-sn-glycerol (R03435, EC 3.1.4.11). Catalysed by phosphatidylinositol phospholipase C, gamma-1: PLCG1 (309596964), LOC309597045 (309597045); phosphatidylinositol phospholipase C, beta: PLCB1 (309587557), PLCB4 (309587726), PLCB2 (309592948).
(4) D-myo-Inositol 1,4,5-trisphosphate <=> 1D-myo-Inositol 1,3,4,5-tetrakisphosphate. ATP + D-myo-Inositol 1,4,5-trisphosphate <=> ADP + 1D-myo-Inositol 1,3,4,5-tetrakisphosphate (R03433, EC 2.7.1.127). Catalysed by 1D-myo-inositol-triphosphate 3-kinase: ITPKB (309588413), ITPKA (309593603).

## Reaction sequence 11 (genes listed for only part of it)
(1) [Protein]-L-serine + UDP-N-acetyl-D-galactosamine <=> Tn antigen. Reaction R05907.
(2) Tn antigen <=> Thomsen-Friedenreich antigen. UDP-D-galactose + Tn antigen <=> UDP + Thomsen-Friedenreich antigen (R05908, EC 2.4.1.122). Catalysed by glycoprotein-N-acetylgalactosamine 3-beta-galactosyltransferase: C1GALT1 (309595877), LOC309600187 (309600187).
(3) Thomsen-Friedenreich antigen <=> (Gal)1 (GalNAc)1 (GlcNAc)1 (Ser/Thr)1. UDP-N-acetyl-D-glucosamine + Thomsen-Friedenreich antigen <=> UDP + G00025 (R05912, EC 2.4.1.102). Catalysed by N-acetylglucosaminyltransferase 3, mucin type: GCNT3 (309595281); beta-1,6-N-acetylglucosaminyltransferase 4: GCNT4 (309602725).
(4) From the product of step 1: Tn antigen <=> (GalNAc)1 (GlcNAc)1 (Ser/Thr)1. Reaction R05909.
(5) (GalNAc)1 (GlcNAc)1 (Ser/Thr)1 <=> (GalNAc)1 (GlcNAc)2 (Ser/Thr)1. UDP-N-acetyl-D-glucosamine + G00028 <=> UDP + G00029 (R05915, EC 2.4.1.148). Catalysed by N-acetylglucosaminyltransferase 3, mucin type: GCNT3.
(6) From the product of step 1: Tn antigen <=> (GalNAc)1 (GlcNAc)1 (Ser/Thr)1. Reaction R05910.

## Reaction sequence 12 (genes listed for only part of it)
(1) Glycine + Lipoylprotein <=> [Protein]-S8-aminomethyldihydrolipoyllysine + CO2. Reaction R03425.
(2) [Protein]-S8-aminomethyldihydrolipoyllysine + Tetrahydrofolate <=> Dihydrolipoylprotein + 5,10-Methylenetetrahydrofolate + Ammonia (R04125, EC 2.1.2.10). Catalysed by glycine cleavage system T protein (aminomethyltransferase): AMT (309595470).
(3) Dihydrolipoylprotein <=> Lipoylprotein. Dihydrolipoylprotein + NAD+ <=> Lipoylprotein + NADH + H+ (R03815, EC 1.8.1.4). Catalysed by dihydrolipoyl dehydrogenase: DLD (309590070).
(4) From the substrate of step 2: Glycine + Tetrahydrofolate <=> Ammonia + 5,10-Methylenetetrahydrofolate. Glycine + Tetrahydrofolate + NAD+ <=> 5,10-Methylenetetrahydrofolate + Ammonia + CO2 + NADH + H+ (R01221, EC 1.4.1.27). Catalysed by dihydrolipoyl dehydrogenase: DLD; glycine cleavage system T protein (aminomethyltransferase): AMT.

## Reaction sequence 13 (genes listed for only part of it)
(1) GMP <=> Guanosine. GMP + H2O <=> Guanosine + Orthophosphate (R01227, EC 3.1.3.5). Catalysed by 5'-nucleotidase: LOC309588340 (309588340), NT5C2 (309589805), NT5M (309591189), LOC309593562 (309593562), NT5C (309597412), NT5C1A (309598734), LOC309601843 (309601843), LOC309602963 (309602963).
(2) Guanosine <=> Guanine. Reaction R02147.
(3) Guanine <=> Xanthine. Reaction R01676.
(4) Xanthine <=> Urate. Xanthine + NAD+ + H2O <=> Urate + NADH + H+ (R02103, EC 1.17.1.4). Catalysed by xanthine dehydrogenase/oxidase: XDH (309587414). Alternatively: Xanthine + H2O + Oxygen <=> Urate + Hydrogen peroxide (R02107, EC 1.17.3.2). Catalysed by xanthine dehydrogenase/oxidase: XDH.

## Reaction sequence 14 (genes listed for only part of it)
(1) L-Methionine <=> S-Adenosyl-L-methionine. Orthophosphate + Diphosphate + S-Adenosyl-L-methionine <=> ATP + L-Methionine + H2O (R00177, EC 2.5.1.6). Catalysed by S-adenosylmethionine synthetase: MAT2B (309596248), LOC309601634 (309601634), LOC309602552 (309602552), LOC309602886 (309602886).
(2) S-Adenosyl-L-methionine <=> S-Adenosyl-L-homocysteine. Reaction R04858.
(3) S-Adenosyl-L-homocysteine <=> L-Homocysteine. Reaction R00192.
(4) L-Serine + L-Homocysteine <=> L-Cystathionine. L-Serine + L-Homocysteine <=> L-Cystathionine + H2O (R01290, EC 4.2.1.22). Catalysed by cystathionine beta-synthase: LOC309586745 (309586745).

## Reaction sequence 15 (genes listed for only part of it)
(1) 1D-myo-Inositol 1,3,4-trisphosphate <=> 1D-myo-Inositol 1,3,4,6-tetrakisphosphate. ATP + 1D-myo-Inositol 1,3,4-trisphosphate <=> ADP + 1D-myo-Inositol 1,3,4,6-tetrakisphosphate (R03429, EC 2.7.1.159). Catalysed by inositol-1,3,4-trisphosphate 5/6-kinase / inositol-tetrakisphosphate 1-kinase: ITPK1 (309592938).
(2) 1D-myo-Inositol 1,3,4,6-tetrakisphosphate <=> 1D-myo-Inositol 1,3,4,5,6-pentakisphosphate. ATP + 1D-myo-Inositol 1,3,4,6-tetrakisphosphate <=> ADP + 1D-myo-Inositol 1,3,4,5,6-pentakisphosphate (R03478, EC 2.7.1.140). Catalysed by inositol-polyphosphate multikinase: IPMK (309589985).
(3) 1D-myo-Inositol 1,3,4,5,6-pentakisphosphate <=> Phytic acid. Reaction R05202.

## Reaction sequence 16 (genes listed for only part of it)
(1) beta-D-Glucose 6-phosphate <=> D-Glucono-1,5-lactone 6-phosphate. Reaction R02736 or R10907.
(2) D-Glucono-1,5-lactone 6-phosphate <=> 6-Phospho-D-gluconate. Reaction R02035.
(3) 6-Phospho-D-gluconate <=> D-Ribulose 5-phosphate. 6-Phospho-D-gluconate + NADP+ <=> D-Ribulose 5-phosphate + CO2 + NADPH + H+ (R01528, EC 1.1.1.44). Catalysed by 6-phosphogluconate dehydrogenase: PGD (309598341). Alternatively: 6-Phospho-D-gluconate + NAD+ <=> D-Ribulose 5-phosphate + CO2 + NADH + H+ (R10221, EC 1.1.1.343). Catalysed by 6-phosphogluconate dehydrogenase: PGD.

## Reaction sequence 17 (genes listed for only part of it)
(1) Triacylglycerol <=> 1,2-Diacyl-sn-glycerol. Triacylglycerol + H2O <=> 1,2-Diacyl-sn-glycerol + Fatty acid (R02250, EC 3.1.1.3). Catalysed by patatin-like phospholipase domain-containing protein 2: PNPLA2 (309593660); endothelial lipase: LOC309601561 (309601561), LOC309602180 (309602180).
(2) 1,2-Diacyl-sn-glycerol <=> 1-Acylglycerol. 1,2-Diacyl-sn-glycerol + H2O <=> 1-Acylglycerol + Fatty acid (R02687, EC 3.1.1.3). Catalysed by patatin-like phospholipase domain-containing protein 2: PNPLA2; endothelial lipase: LOC309601561, LOC309602180.
(3) 1-Acylglycerol <=> Glycerol. Reaction R01351.

## Reaction sequence 18
(1) alpha-D-Glucose <=> alpha-D-Glucose 6-phosphate. ATP + alpha-D-Glucose <=> ADP + alpha-D-Glucose 6-phosphate (R01786, EC 2.7.1.1). Catalysed by hexokinase: HK1 (309590026), LOC309590027 (309590027), HK3 (309596126), LOC309601860 (309601860), LOC309602873 (309602873).

This pathway is Metabolic pathways - Platalea leucorodia (Eurasian spoonbill).
KEGG pathway plec01100
Class: Pathway map
